blankName (saracardoso/Metabolic_Models): Phenylalanine, tyrosine and tryptophan biosynthesis
Organism: Homo sapiens
106 reactions and 109 genes.

1. MAR03940, EC 1.14.16.1
   O2 + phenylalanine + tetrahydrobiopterin -> dihydrobiopterin + H2O + tyrosine  (cytosol)
   Genes: PAH
   Evidence: PMID 3298976, 4074362 Closed in the default model.

2. MAR06728, EC 1.14.16.2
   O2 + tetrahydrobiopterin + tyrosine -> dihydrobiopterin + H2O + L-dopa  (cytosol)
   Genes: TH Closed in the default model.

3. MAR06730, EC 2.1.1.6
   L-dopa + SAM -> 3-O-methyldopa + H+ + SAH  (cytosol)
   Genes: COMT or LRRC51 or TOMT
   Evidence: PMID 12075857

4. MAR06731, EC 4.1.1.28
   H+ + L-dopa -> CO2 + dopamine  (cytosol)
   Genes: DDC Closed in the default model.

5. MAR06741, EC 1.14.17.1
   ascorbate + dopamine + O2 -> dehydroascorbic acid + H2O + noradrenaline  (cytosol)
   Genes: DBH Closed in the default model.

6. MAR06742
   4,6,7-trihydroxy-1,2,3,4-tetrahydroisoquinoline + H2O <-> formaldehyde + noradrenaline  (cytosol)
   Evidence: PMID 8891913

7. MAR06743, EC 2.1.1.28
   noradrenaline + SAM -> adrenaline + H+ + SAH  (cytosol)
   Genes: PNMT

8. MAR06745, EC 1.4.3.4
   adrenaline + H2O + O2 -> 3,4-dihydroxymandelaldehyde + H2O2 + methylamine  (cytosol)
   Genes: MAOB or MAOA

9. MAR06753, EC 1.2.1.5
   3,4-dihydroxymandelaldehyde + H2O + NAD+ -> 3,4-dihydroxymandelate + 2 H+ + NADH  (cytosol)
   Genes: ALDH3B1 or ALDH3A1 or ALDH3B2 or ALDH1A3
   Evidence: PMID 10424772, 11958479, 3466164

10. MAR06755, EC 2.1.1.6
   3,4-dihydroxymandelate + SAM <-> H+ + SAH + vanillylmandelate  (cytosol)
   Genes: COMT or LRRC51 or TOMT

11. MAR06754, EC 1.2.1.5
   3,4-dihydroxymandelaldehyde + H2O + NADP+ -> 3,4-dihydroxymandelate + 2 H+ + NADPH  (cytosol)
   Genes: ALDH3B1 or ALDH3A1 or ALDH3B2 or ALDH1A3
   Evidence: PMID 11790142, 12604221 Closed in the default model.

12. MAR06756, EC 1.1.1.1
   3,4-dihydroxymandelaldehyde + H+ + NADH <-> 3,4-dihydroxyphenylethyleneglycol + NAD+  (cytosol)
   Genes: ADHFE1 or ADH6 or ADH1A or ADH7 or ADH1B or ADH5 or ADH4 or ADH1C

13. MAR06746, EC 2.1.1.6
   adrenaline + SAM -> H+ + L-metanephrine + SAH  (cytosol)
   Genes: COMT or LRRC51 or TOMT

14. MAR06747, EC 1.4.3.4
   H2O + L-metanephrine + O2 -> 3-methoxy-4-hydroxyphenylglycolaldehyde + H2O2 + methylamine  (cytosol)
   Genes: MAOB or MAOA Closed in the default model.

15. MAR06748, EC 1.2.1.5
   3-methoxy-4-hydroxyphenylglycolaldehyde + H2O + NAD+ -> 2 H+ + NADH + vanillylmandelate  (cytosol)
   Genes: ALDH3B1 or ALDH3A1 or ALDH3B2 or ALDH1A3
   Evidence: PMID 17379813, 18621017 Closed in the default model.

16. MAR06749, EC 1.2.1.5
   3-methoxy-4-hydroxyphenylglycolaldehyde + H2O + NADP+ -> 2 H+ + NADPH + vanillylmandelate  (cytosol)
   Genes: ALDH3B1 or ALDH3A1 or ALDH3B2 or ALDH1A3
   Evidence: PMID 17379813, 18621017 Closed in the default model.

17. MAR06750, EC 2.1.1.6
   noradrenaline + SAM -> H+ + normetanephrine + SAH  (cytosol)
   Genes: COMT or LRRC51 or TOMT

18. MAR06751, EC 1.4.3.4
   H2O + normetanephrine + O2 -> 3-methoxy-4-hydroxyphenylglycolaldehyde + H+ + H2O2 + NH3  (cytosol)
   Genes: MAOB or MAOA Closed in the default model.

19. MAR06752, EC 1.4.3.4
   H2O + noradrenaline + O2 -> 3,4-dihydroxymandelaldehyde + H+ + H2O2 + NH3  (cytosol)
   Genes: MAOB or MAOA

20. MAR06758, EC 1.4.3.4, 1.4.3.6, 1.4.3.21, 1.4.3.22
   dopamine + H2O + O2 -> 3,4-dihydroxyphenylacetaldehyde + H+ + H2O2 + NH3  (cytosol)
   Genes: AOC1 or MAOB or AOC3 or AOC2 or MAOA

21. MAR06760, EC 1.2.1.5
   3,4-dihydroxyphenylacetaldehyde + H2O + NAD+ -> 3,4-dihydroxyphenylacetate + 2 H+ + NADH  (cytosol)
   Genes: ALDH3B1 or ALDH3A1 or ALDH3B2 or ALDH1A3 Closed in the default model.

22. MAR06762, EC 2.1.1.6
   3,4-dihydroxyphenylacetate + SAM -> H+ + homovanillate + SAH  (cytosol)
   Genes: COMT or LRRC51 or TOMT

23. MAR06761, EC 1.2.1.5
   3,4-dihydroxyphenylacetaldehyde + H2O + NADP+ -> 3,4-dihydroxyphenylacetate + 2 H+ + NADPH  (cytosol)
   Genes: ALDH3B1 or ALDH3A1 or ALDH3B2 or ALDH1A3 Closed in the default model.

24. MAR06763, EC 2.1.1.6
   dopamine + SAM -> 3-methoxytyramine + H+ + SAH  (cytosol)
   Genes: COMT or LRRC51 or TOMT

25. MAR06764, EC 1.4.3.4
   3-methoxytyramine + H2O + O2 -> 3-methoxy-4-hydroxyphenylacetaldehyde + H+ + H2O2 + NH3  (cytosol)
   Genes: MAOB or MAOA Closed in the default model.

26. MAR06766, EC 1.2.1.5
   3-methoxy-4-hydroxyphenylacetaldehyde + H2O + NAD+ -> 2 H+ + homovanillate + NADH  (cytosol)
   Genes: ALDH3B1 or ALDH3A1 or ALDH3B2 or ALDH1A3
   Evidence: PMID 17379813, 18621017 Closed in the default model.

27. MAR06767, EC 1.2.1.5
   3-methoxy-4-hydroxyphenylacetaldehyde + H2O + NADP+ -> 2 H+ + homovanillate + NADPH  (cytosol)
   Genes: ALDH3B1 or ALDH3A1 or ALDH3B2 or ALDH1A3
   Evidence: PMID 1898068 Closed in the default model.

28. MAR06765
   3-methoxytyramine + acetaldehyde -> H2O + N-methylsalsolinol  (cytosol)
   Evidence: PMID 8891913, 10556560, 8891913, 8891913, 10556560, 10556560 Closed in the default model.

29. MAR06808, EC 1.11.1.7
   dopamine + H2O2 -> dopamine-O-quinone + 2 H2O  (cytosol)
   Genes: PRDX6 or EPX or PXDN or PXDNL or LPO
   Evidence: PMID 9164836 Closed in the default model.

30. MAR06811, EC 2.5.1.18
   5-S-glutathionyl-dopamine <-> dopamine-O-quinone + GSH  (cytosol)
   Genes: MGST1 or GSTO2 or GSTP1 or MGST2 or GSTT2 or GSTZ1 or GSTT2B or GSTM1 or GSTM5 or GSTM3 or MGST3 or GSTO1 or HPGDS or GSTM4 or GSTA4 or GSTA3 or GSTA5 or GSTK1 or GSTM2 or GSTA1 or GSTA2
   Evidence: PMID 9164836, 10903891

31. MAR06813, EC 1.11.1.7, 1.11.1.8, 1.11.2.2
   dopamine-O-quinone + H2O2 -> dopaminochrome + H+ + 2 H2O  (cytosol)
   Genes: MPO or TPO or PRDX6 or EPX or LPO Closed in the default model.

32. MAR06817, EC 1.6.5.5
   dopaminochrome + H+ + NADPH <-> leukoaminochrome + NADP+  (cytosol)
   Genes: CRYZ
   Evidence: PMID 9164836

33. MAR06883, EC 2.5.1.18
   5-S-glutathionyl-L-dopa <-> GSH + L-dopaquinone  (cytosol)
   Genes: MGST1 or GSTO2 or GSTP1 or MGST2 or GSTT2 or GSTZ1 or GSTT2B or GSTM1 or GSTM5 or GSTM3 or MGST3 or GSTO1 or HPGDS or GSTM4 or GSTA4 or GSTA3 or GSTA5 or GSTK1 or GSTM2 or GSTA1 or GSTA2
   Evidence: PMID 10903891, 10903891, 10903891, 10903891

34. MAR06876
   2-carboxy-2,3-dihydro-5,6-dihydroxyindole + L-dopaquinone -> L-dopa + L-dopachrome  (cytosol)
   Evidence: PMID 11744399 Closed in the default model.

35. MAR06888, EC 5.3.3.12
   L-dopachrome -> 5,6-dihydroxyindole-2-carboxylate  (cytosol)
   Genes: DCT Closed in the default model.

36. MAR06729, EC 1.14.18.1
   2 H+ + O2 + tyrosine -> H2O + L-dopa  (cytosol)
   Genes: TYR Closed in the default model.

37. MAR06768, EC 2.6.1.1, 2.6.1.5, 2.6.1.57
   AKG + tyrosine -> 4-hydroxyphenylpyruvate + glutamate  (cytosol)
   Genes: GOT1 or GOT2 or TAT
   Evidence: PMID 15865, 3207426, 4396841, 7719646, 7999802

38. MAR06772, EC 1.13.11.27
   4-hydroxyphenylpyruvate + O2 -> CO2 + homogentisate  (cytosol)
   Genes: HPD
   Evidence: PMID 2014797, 3037254, 4627454 Closed in the default model.

39. MAR06774, EC 1.13.11.5
   homogentisate + O2 -> 4-maleylacetoacetate + H+  (cytosol)
   Genes: HGD
   Evidence: PMID 7705358, 9244427

40. MAR06776, EC 5.2.1.2
   4-maleylacetoacetate -> fumarylacetoacetate  (cytosol)
   Genes: GSTZ1

41. MAR06778, EC 3.7.1.2
   fumarylacetoacetate + H2O -> acetoacetate + fumarate + H+  (cytosol)
   Genes: FAH
   Evidence: PMID 8364576

42. MAR06782, EC 1.1.1.222, 1.1.1.237
   4-hydroxyphenylpyruvate + H+ + NADH -> 4-hydroxyphenyllactate + NAD+  (cytosol)

43. MAR06783
   4-hydroxyphenyllactate -> 4-coumarate + H2O  (cytosol) Closed in the default model.

44. MAR06784, EC 6.2.1.12
   4-coumarate + ATP + CoA -> 4-coumaroyl-CoA + AMP + PPi  (cytosol)

45. MAR06785
   4-coumaroyl-CoA + CoA + H2O + NAD+ -> 4-hydroxybenzoyl-CoA + acetyl-CoA + H+ + NADH  (cytosol)

46. MAR06786, EC 3.1.2.23
   4-hydroxybenzoyl-CoA + H2O -> 4-hydroxybenzoate + CoA + H+  (cytosol)

47. MAR04222, EC 2.6.1.7
   4-hydroxy-2-quinolinecarboxylic acid + glutamate + H2O <-> AKG + kynurenine  (cytosol)
   Genes: AADAT or KYAT3 or KYAT1
   Evidence: PMID 10756023, 10756023

48. MAR04244, EC 2.6.1.7
   3-hydroxy-L-kynurenine + AKG -> 4-(2-amino-3-hydroxyphenyl)-2,4-dioxobutanoate + glutamate  (cytosol)
   Genes: AADAT or KYAT3 or KYAT1
   Evidence: PMID 1017797 Closed in the default model.

49. MAR04245
   4-(2-amino-3-hydroxyphenyl)-2,4-dioxobutanoate -> H2O + xanthurenate  (cytosol)
   Evidence: PMID 18124509, 6027578 Closed in the default model.

50. MAR04246, EC 2.6.1.7
   3-hydroxy-L-kynurenine + AKG <-> glutamate + H2O + xanthurenate  (cytosol)
   Genes: AADAT or KYAT3 or KYAT1
   Evidence: PMID 10559215, 8908429

51. MAR06725, EC 2.6.1.1, 2.6.1.5, 2.6.1.57
   AKG + phenylalanine <-> glutamate + phenylpyruvate  (cytosol)
   Genes: GOT1 or GOT2 or TAT

52. MAR06726, EC 1.13.11.27
   O2 + phenylpyruvate -> 2-hydroxyphenylacetate + CO2  (cytosol)
   Genes: HPD

53. MAR04220, EC 1.14.13.9
   3-hydroxy-L-kynurenine + H2O + NADP+ <-> H+ + kynurenine + NADPH + O2  (cytosol)
   Genes: KMO

54. MAR04224, EC 3.7.1.3
   H2O + kynurenine -> alanine + anthranilate + H+  (cytosol)
   Genes: KYNU
   Evidence: PMID 12850267, 2243296, 2732805, 377059, 501446, 6027578, 6466295

55. MAR06720
   2 H+ + kynurenine + UDP-glucuronate -> 3-hydroxykynurenine-O-beta-D-glucoside + UDP  (cytosol)

56. MAR06721, EC 3.5.4.-
   3-hydroxykynurenine-O-beta-D-glucoside + NADH -> 4-(2-amino-3-hydroxyphenyl)-4-oxobutanoic acid-O-glucoside + NAD+ + NH3  (cytosol)
   Evidence: PMID 10409626

57. MAR06770, EC 1.4.3.2
   H2O + O2 + tyrosine -> 4-hydroxyphenylpyruvate + H+ + H2O2 + NH3  (cytosol)
   Genes: IL4I1
   Evidence: PMID 15865, 3207426, 4396841, 7719646, 7999802 Closed in the default model.

58. MAR06787, EC 4.1.1.28
   H+ + tyrosine -> CO2 + tyramine  (cytosol)
   Genes: DDC

59. MAR06789, EC 1.4.3.4, 1.4.3.21
   H2O + O2 + tyramine -> 4-hydroxyphenylacetaldehyde + H+ + H2O2 + NH3  (cytosol)
   Genes: AOC1 or MAOB or AOC3 or AOC2 or MAOA

60. MAR06790, EC 1.2.1.5
   4-hydroxyphenylacetaldehyde + H2O + NAD+ -> 4-hydroxyphenylacetate + 2 H+ + NADH  (cytosol)
   Genes: ALDH3B1 or ALDH3A1 or ALDH3B2 or ALDH1A3 Closed in the default model.

61. MAR06791, EC 1.2.1.5
   4-hydroxyphenylacetaldehyde + H2O + NADP+ -> 4-hydroxyphenylacetate + 2 H+ + NADPH  (cytosol)
   Genes: ALDH3B1 or ALDH3A1 or ALDH3B2 or ALDH1A3

62. MAR06874, EC 1.14.18.1
   O2 + tyrosine -> H2O + L-dopaquinone  (cytosol)
   Genes: TYR Closed in the default model.

63. MAR04214, EC 1.13.11.11, 1.13.11.52
   O2 + tryptophan -> L-formylkynurenine  (cytosol)
   Genes: IDO1 or TDO2 or IDO2
   Evidence: PMID 10564724, 446865, 7514170 Closed in the default model.

64. MAR04216, EC 3.5.1.49, 3.5.1.9
   H2O + L-formylkynurenine -> formate + H+ + kynurenine  (cytosol)
   Genes: AFMID Closed in the default model.

65. MAR04218, EC 3.7.1.3
   H2O + L-formylkynurenine -> alanine + formylanthranilate + H+  (cytosol)
   Genes: KYNU
   Evidence: PMID 11354681, 162555, 17334708, 1772066 Closed in the default model.

66. MAR04219, EC 3.5.1.9
   formylanthranilate + H2O -> anthranilate + formate + H+  (cytosol)
   Genes: AFMID
   Evidence: PMID 4140137, 4190298 Closed in the default model.

67. MAR04225, EC 3.7.1.3
   3-hydroxy-L-kynurenine + H2O -> 3-hydroxyanthranilate + alanine  (cytosol)
   Genes: KYNU

68. MAR04231, EC 4.1.1.45
   2-amino-3-carboxymuconate semialdehyde + H+ -> 2-aminomuconate semialdehyde + CO2  (cytosol)
   Genes: ACMSD
   Evidence: PMID 12140278

69. MAR04232
   2-aminomuconate semialdehyde <-> H+ + H2O + picolinic acid  (cytosol)
   Evidence: PMID 9291104

70. MAR04233, EC 1.2.1.32
   2-aminomuconate semialdehyde + H2O + NAD+ -> 2-aminomuconate + 2 H+ + NADH  (cytosol) Closed in the default model.

71. MAR04235, EC 1.5.1.-
   2-aminomuconate + H2O + NADPH -> 2-oxoadipate + NADP+ + NH3  (cytosol) Closed in the default model.

72. MAR04242, EC 1.3.8.6
   glutaryl-CoA + H+ + ubiquinone -> CO2 + crotonyl-CoA + ubiquinol  (mitochondria)
   Genes: GCDH
   Evidence: PMID 3081514

73. MAR04243, EC 1.3.8.6
   FAD + glutaryl-CoA + H+ -> CO2 + crotonyl-CoA + FADH2  (mitochondria)
   Genes: GCDH

74. MAR06707, EC 4.1.1.28
   H+ + tryptophan -> CO2 + tryptamine  (cytosol)
   Genes: DDC

75. MAR06713, EC 1.4.3.4, 1.4.3.22
   H2O + O2 + tryptamine -> H+ + H2O2 + indole-3-acetaldehyde + NH3  (cytosol)
   Genes: AOC1 or MAOB or MAOA

76. MAR06714, EC 1.2.1.3
   H2O + indole-3-acetaldehyde + NAD+ -> 2 H+ + indoleacetate + NADH  (cytosol)
   Genes: ALDH3A2 or ALDH2 or ALDH1B1 or ALDH9A1 or ALDH7A1

77. MAR06716, EC 1.13.11.52
   5-hydroxy-L-tryptophan + O2 -> 5-hydroxy-N-formylkynurenine  (cytosol)
   Genes: IDO1 or IDO2

78. MAR06717, EC 3.5.1.9
   5-hydroxy-N-formylkynurenine + H2O -> 5-hydroxykynurenine + formate + H+  (cytosol)
   Genes: AFMID

79. MAR06718, EC 4.1.1.28
   5-hydroxykynurenine + H+ -> 5-hydroxykynurenamine + CO2  (cytosol)
   Genes: DDC

80. MAR06719, EC 1.4.3.4
   5-hydroxykynurenamine + O2 -> 4,6-dihydroxyquinoline + H+ + H2O2 + NH3  (cytosol)
   Genes: MAOB or MAOA

81. MAR06734
   H2O + salsolinol -> acetaldehyde + dopamine  (cytosol)
   Evidence: PMID 8891913, 10556560, 8891913, 10556560, 8891913, 10556560 Closed in the default model.

82. MAR06736, EC 2.1.1.6
   salsolinol + SAM -> H+ + N-methylsalsolinol + SAH  (cytosol)
   Genes: COMT or LRRC51 or TOMT
   Evidence: PMID 10556560, 8891913, 10556560, 8891913, 10556560, 8891913, 10556560, 8891913

83. MAR06738
   H2O + salsolinol-1-carboxylate -> dopamine + pyruvate  (cytosol)
   Evidence: PMID 10556560, 10556560, 8891914, 8891914, 8891914, 10556560 Closed in the default model.

84. MAR06740, EC 4.1.1.28
   salsolinol-1-carboxylate -> 1,2-dehydrosalsolinol + CO2 + 2 H+  (cytosol)
   Genes: DDC
   Evidence: PMID 10556560, 8891913, 10556560, 8891913, 10556560, 8891913, 10556560, 8891913 Closed in the default model.

85. MAR06807
   6,7-dihydroxy-1,2,3,4-tetrahydroisoquinoline + H2O -> dopamine + formaldehyde  (cytosol)
   Evidence: PMID 8891913 Closed in the default model.

86. MAR06849, EC 1.97.1.10
   3,5-diiodo-L-thyronine + NADPH <-> 3-monoiodo-L-thyronine + iodide + NADP+  (endoplasmic reticulum)
   Genes: DIO2 or DIO1

87. MAR06841, EC 1.97.1.10
   3,5-diiodo-L-thyronine + iodide + NADP+ <-> NADPH + triiodothyronine  (endoplasmic reticulum)
   Genes: DIO2 or DIO1

88. MAR06875
   2-carboxy-2,3-dihydro-5,6-dihydroxyindole + H+ -> L-dopaquinone  (cytosol)
   Evidence: PMID 11744399 Closed in the default model.

89. MAR06877
   5-S-cysteinyldopa -> cysteine + L-dopaquinone  (cytosol)
   Evidence: PMID 8931873, 8819121, 8819121, 8931873, 8819121, 8931873 Closed in the default model.

90. MAR07628, EC 1.11.1.7
   O2 + phenylalanine -> 2-phenylacetamide + CO2 + H2O  (cytosol)
   Genes: PRDX6 or EPX or PXDN or PXDNL or LPO

91. MAR07756, EC 3.5.1.4
   2-phenylacetamide + H2O -> H+ + NH3 + phenylacetate  (cytosol)
   Genes: FAAH2

92. MAR08794
   ATP + CoA + phenylacetate -> AMP + phenylacetyl-CoA + PPi  (cytosol)

93. MAR08795
   glutamine + phenylacetyl-CoA -> CoA + phenylacetylglutamine  (cytosol)

94. MAR08796, EC 2.3.1.13
   glycine + phenylacetyl-CoA -> CoA + H+ + phenylacetylglycine  (cytosol)
   Genes: GLYAT Closed in the default model.

95. MAR08539, EC 1.14.16.1
   O2 + phenylalanine + tetrahydrobiopterin -> 4alpha-hydroxytetrahydrobiopterin + tyrosine  (cytosol)
   Genes: PAH Closed in the default model.

96. MAR06826, EC 1.97.1.10, 1.97.1.11
   3,3-diiodo-L-thyronine + iodide + NADP+ <-> NADPH + triiodothyronine  (cytosol)
   Genes: DIO3 or DIO2 or DIO1

97. MAR06854, EC 1.97.1.10
   iodide + NADP+ + triiodothyronine <-> NADPH + thyroxine  (cytosol)
   Genes: DIO2 or DIO1

98. MAR06829, EC 2.8.2.-
   3,3-diiodo-L-thyronine + PAPS -> 3,3-diiodo-L-thyronine-4-O-sulfate + H+ + PAP  (cytosol)
   Genes: NDST1 or UST or CHST10 or CHST8 or SULT4A1 or CHST5 or HS6ST1 or NDST4 or CHST4 or CHST7 or HS2ST1 or CHST9 or GAL3ST2 or NDST3 or NDST2 or HS6ST2 or SULT1B1 or CHST2 or GAL3ST3 or CHST6 or HS6ST3 or GAL3ST4 or SULT1C4 or SULT1C2
   Evidence: PMID 10199779, 9463486, 8767510, 11397879, 12039030 Closed in the default model.

99. MAR06831, EC 3.1.6.2
   3,3-diiodo-L-thyronine-4-O-sulfate + H2O -> 3,3-diiodo-L-thyronine + H+ + sulfate  (cytosol)
   Genes: STS
   Evidence: PMID 8767510, 2765556, 7263841, 11861502, 3988241 Closed in the default model.

100. MAR06834, EC 1.97.1.10
   3,3-diiodo-L-thyronine + iodide + NADP+ <-> NADPH + reverse triiodthyronine  (cytosol)
   Genes: DIO2 or DIO1

101. MAR06838, EC 2.8.2.-
   PAPS + reverse triiodthyronine -> 3,5,3-triiodothyronine-4-sulfate + H+ + PAP  (cytosol)
   Genes: SULT1B1 or SULT1C2
   Evidence: PMID 10199779, 9463486, 8767510, 11397879, 12039030 Closed in the default model.

102. MAR06839, EC 3.1.6.2
   3,5,3-triiodothyronine-4-sulfate + H2O -> H+ + reverse triiodthyronine + sulfate  (cytosol)
   Genes: STS
   Evidence: PMID 3988241, 8767510, 2765556, 7263841, 11861502 Closed in the default model.

103. MAR06844, EC 2.8.2.-
   3,5-diiodo-L-thyronine + PAPS -> 3,5-diiodo-L-thyronine-4-O-sulfate + H+ + PAP  (cytosol)
   Genes: SULT1B1 or SULT1C2
   Evidence: PMID 10199779, 9463486, 8767510, 11397879, 12039030 Closed in the default model.

104. MAR06845, EC 3.1.6.2
   3,5-diiodo-L-thyronine-4-O-sulfate + H2O -> 3,5-diiodo-L-thyronine + H+ + sulfate  (cytosol)
   Genes: STS
   Evidence: PMID 3988241, 8767510, 2765556, 7263841, 11861502 Closed in the default model.

105. MAR06850, EC 2.8.2.-
   3-monoiodo-L-thyronine + PAPS -> 3-monoiodo-L-thyronine-4-O-sulfate + H+ + PAP  (cytosol)
   Genes: SULT1B1 or SULT1C2
   Evidence: PMID 10199779, 9463486, 8767510, 11397879, 12039030 Closed in the default model.

106. MAR06851, EC 3.1.6.2
   3-monoiodo-L-thyronine-4-O-sulfate + H2O -> 3-monoiodo-L-thyronine + H+ + sulfate  (cytosol)
   Genes: STS
   Evidence: PMID 3988241, 8767510, 2765556, 7263841, 11861502 Closed in the default model.